YT_bin_29_pep (JianfengLiu1/Biohydrogen_GEMs_iMeta): genome-scale metabolic model of an organism or community that the file does not name
File YT_bin_29_pep.xml in the GitHub repository JianfengLiu1/Biohydrogen_GEMs_iMeta.

The model has 1062 reactions, 724 metabolites and 320 genes. Metabolites by compartment: cytosol 524, extracellular space 155, periplasm 45.
The model file names no subsystems; reactions are grouped by the subsystem or pathway that their identifiers have in BiGG, VMH, KEGG or MetaCyc, so a group may be only a fragment of its pathway.

Subsystems (reactions, genes):
- Exchange and demand reactions: 156, 0
- Transport: 94, 49
- Nucleotide Salvage Pathway: 83, 39
- Alternate Carbon Metabolism: 67, 43
- Cofactor and Prosthetic Group Biosynthesis: 56, 21
- Nucleotide Metabolism: 34, 8
- Transport, Inner Membrane: 30, 28
- Amino Acid Metabolism: 23, 4
- Transport, Outer Membrane Porin: 21, 2
- Membrane Lipid Metabolism: 21, 7
- Pyrimidine metabolism: 20, 6
- Glycolysis / Gluconeogenesis: 20, 25
- Transport, extracellular: 17, 9
- Cell Envelope Biosynthesis: 17, 16
- Purine and Pyrimidine Biosynthesis: 15, 3
- Threonine and Lysine Metabolism: 14, 6
- Pentose phosphate pathway: 13, 11
- Inorganic Ion Transport and Metabolism: 13, 8
- Cofactor and Prosthetic Group Metabolism: 13, 9
- Methionine Metabolism: 12, 9
- Reactions with no subsystem: 12, 4
- Arginine and proline metabolism: 12, 4
- Histidine metabolism: 12, 3
- Valine, leucine, and isoleucine metabolism: 11, 1
- Purine metabolism: 10, 8
- Oxidative Phosphorylation: 10, 9
- Folate Metabolism: 10, 10
- Tyrosine, Tryptophan, and Phenylalanine Metabolism: 10, 0
- Glycerophospholipid metabolism: 9, 3
- Lipid Metabolism: 8, 3
- Starch and sucrose metabolism: 8, 4
- Amino acids and related molecules: 8, 5
- Butanoate metabolism: 7, 5
- Central Metabolism: 7, 5
- Sterol Biosynthesis: 7, 4
- Glycine and Serine Metabolism: 7, 7
- Aromatic Compound degradation: 6, 1
- Nitrogen metabolism: 6, 2
- Murein Recycling: 5, 2
- D-Arginine and D-ornithine metabolism: 5, 5
- Vitamins and Cofactor Biosynthesis: 5, 1
- Cysteine Metabolism: 5, 4
- ATP-driven transport: 5, 8
- Anaplerotic Reactions: 5, 5
- NAD Metabolism: 5, 5
- Pyruvate metabolism: 4, 3
- Citric Acid Cycle: 4, 4
- Alanine and Aspartate Metabolism: 4, 5
- Fructose and mannose metabolism: 4, 3
- Iron uptake and metabolism: 4, 0
- Xylan Metabolism: 4, 1
- Glutamate metabolism: 4, 3
- Phenylalanine, tyrosine and tryptophan biosynthesis: 4, 0
- Galactose metabolism: 3, 2
- Folate biosynthesis: 3, 1
- Energy Metabolism: 3, 2
- One carbon pool by folate: 3, 1
- Murein Biosynthesis: 3, 6
- Transport of unknown mechanism: 2, 0
- Riboflavin metabolism: 2, 2
- Selenoamino acid metabolism: 2, 1
- Nucleotides and nucleic acids: 2, 3
- Nucleotides: 2, 2
- Purine synthesis: 2, 1
- Sulfur metabolism: 2, 0
- Methylglyoxal Metabolism: 2, 2
- Transport, Outer Membrane: 2, 0
- Glyoxylate and dicarboxylate metabolism: 2, 2
- Lipids: 2, 1
- Glycine, serine and threonine metabolism: 2, 4
- Glucan Metabolism: 2, 1
- Glyoxylate Metabolism: 2, 1
- Nicotinate and nicotinamide metabolism: 2, 0
- Biomass and maintenance functions: 2, 2
- Valine, leucine and isoleucine degradation: 2, 3
- Gluconeogenesis: 2, 3
- TCA cycle: 2, 1
- Cell Wall/Membrane/Envelope Metabolism: 2, 2
- Purine metabolism (De novo): 2, 0
- Alternate Carbon: 1, 1
- Alternate Carbon, Butanediol Metabolism: 1, 2
- Ubiquinone Biosynthesis: 1, 0
- beta-Alanine metabolism: 1, 0
- Cofactor and Prosthetic Group Biosynthesis, Pantothenate and CoA Biosynthesis: 1, 1
- arsenate detoxification II: 1, 1
- Carbohydrates and related molecules: 1, 1
- Lysine degradation: 1, 2
- Alternate Carbon and Nitrogen source, D Amino acids Metabolism: 1, 0
- Secondary transporters: 1, 0
- Glycerolipid metabolism: 1, 1
- Lysine biosynthesis: 1, 0
- Pyrimidine catabolism: 1, 2
- Methane metabolism: 1, 1
- Photosynthesis: 1, 0
- Alternate Carbon, Ascorbate and Aldarate Metabolism: 1, 0
- Hydrogen production: 1, 2
- Cholesterol metabolism: 1, 1
- Laminarine Metabolism: 1, 1
- Fatty Acid Metabolism: 1, 1
- Cysteine and methionine metabolism: 1, 1
- Alanine, aspartate and glutamate metabolism: 1, 0
- Oxidoreduction of electron transfer metabolites: 1, 2
- Other: 1, 0
- Other Amino Acid Metabolism: 1, 0
- Energy Production and Conversion: 1, 1
- Carbohydrate Metabolism: 1, 1
- Propanoate metabolism: 1, 1
- PEP-dependent transporter: 1, 1
- Sulfur Cysteine and methionine metabolism: 1, 0
- Thiamine metabolism: 1, 1
- Aminosugar metabolism: 1, 0
- Stickland Reaction: 1, 1
- Channel-type facilitator: 1, 2
- Wood Ljungadhl Pathway: 1, 0
- Amino acid metabolism: Valine, Leucine and Isoleucine biosynthesis: 1, 0
- Valine, leucine and isoleucine biosynthesis: 1, 0
- Cofactor and Prosthetic Group Biosynthesis, Thiamine Metabolism: 1, 0
- Intracellular demand: 1, 0

Biomass reaction Biomass reaction: 0.000223 10-Formyltetrahydrofolate + 0.513689 L-Alanine + 0.000223 S-Adenosyl-L-methionine + 0.295792 L-Arginine + 0.241055 L-Asparagine + 0.241055 L-Aspartate + 54.1248 ATP + 0.005205 Calcium + 0.005205 Chloride + 0.000576 Coenzyme A + 0.0001 Co2+ + 0.133508 CTP + 0.000709 Copper + 0.09158 L-Cysteine + 0.026166 DATP + 0.027017 DCTP + 0.027017 DGTP + 0.026166 DTTP + 0.000223 Flavin adenine dinucleotide oxidized + 0.006715 Fe2+ + 0.007808 Iron (Fe3+) + 0.26316 L-Glutamine + 0.26316 L-Glutamate + 0.612638 Glycine + 0.215096 GTP + 48.6015 H2O + 0.094738 L-Histidine + 0.290529 L-Isoleucine + 0.195193 Potassium + 0.450531 L-Leucine + 0.343161 L-Lysine + 0.153686 L-Methionine + 0.008675 Magnesium + 0.000223 5,10-Methylenetetrahydrofolate + 0.000691 Manganese + 0.0001 Menaquinol 8 + 0.001831 Nicotinamide adenine dinucleotide + 0.000447 Nicotinamide adenine dinucleotide phosphate + 0.185265 L-Phenylalanine + 0.221055 L-Proline + 0.000223 Pyridoxal 5'-phosphate + 0.000223 Riboflavin C17H20N4O6 + 0.215792 L-Serine + 0.004338 Sulfate + 0.000223 5,6,7,8-Tetrahydrofolate + 0.000223 Thiamine diphosphate + 0.253687 L-Threonine + 0.056843 L-Tryptophan + 0.137896 L-Tyrosine + 0.1 Undecaprenyl-diphospho-N-acetylmuramoyl-(N-acetylglucosamine)-L-ala-D-glu-meso-2,6-diaminopimeloyl-D-ala-D-ala + 0.144104 UTP + 0.423162 L-Valine + 0.000341 Zinc => 53.95 ADP + 53.95 H+ + 53.9457 Phosphate + 0.773903 Diphosphate